One subsystem of iMLTC806cdf (csbl/Jenior_CdifficileGENRE_2021), a genome-scale metabolic model of an organism or community that the file does not name: 16 reactions.

1. L-arginine carboxy-lyase, EC 4.1.1.19
   L-arginine => CO2 + agmatine  (cytosol)

2. agmatine amidinohydrolase, EC 3.5.3.11
   H2O + agmatine => putrescine + Urea  (cytosol)

3. acetyl-CoA:putrescine N-acetyltransferase, EC 2.3.1.57
   acetyl-CoA + putrescine <=> CoA + N-acetylputrescine  (cytosol)

4. putrescine aminotransferase, EC 2.6.1.82
   pyruvate + putrescine => 4-aminobutyraldehyde + L-alanine  (cytosol)

5. 4-aminobutyraldehyde:NAD+ oxidoreductase, EC 1.2.1.3
   H2O + NAD+ + 4-aminobutyraldehyde <=> NADH + H+ + 4-Aminobutanoate  (cytosol)

6. urea:bicarbonate ligase, EC 6.3.4.6
   ATP + H+ + bicarbonate + Urea => phosphate + ADP + urea-1-carboxylate  (cytosol)

7. allophanate hydrolase, EC 3.5.1.54
   H2O + urea-1-carboxylate => 2 CO2 + 2 ammonia  (cytosol)

8. amino-acid N-acetyltransferase, EC 2.3.1.1
   acetyl-CoA + L-glutamate => CoA + N-acetyl-L-glutamate  (cytosol)

9. N2-Acetyl-L-ornithine:L-glutamate N-acetyltransferase, EC 2.3.1.35
   L-glutamate + N-acetyl-L-ornithine <=> L-ornithine + N-acetyl-L-glutamate  (cytosol)

10. acetylglutamate kinase, EC 2.7.2.8
   ATP + N-acetyl-L-glutamate => ADP + N-acetylglutamyl-phosphate  (cytosol)

11. N-acetyl-gamma-glutamyl-phosphate reductase, EC 1.2.1.38
   H+ + NADPH + N-acetylglutamyl-phosphate => phosphate + NADP+ + N-acetyl-L-glutamate 5-semialdehyde  (cytosol)

12. acetylornithine transaminase, EC 2.6.1.11
   L-glutamate + N-acetyl-L-glutamate 5-semialdehyde => 2-oxoglutarate + N-acetyl-L-ornithine  (cytosol)

13. acetylornithine amidohydrolase, EC 3.5.1.16
   H2O + N-acetyl-L-ornithine => acetate + L-ornithine  (cytosol)

14. ornithine carbamoyltransferase, EC 2.1.3.3
   carbamoyl-phosphate + L-ornithine <=> phosphate + L-citrulline  (cytosol)

15. L-arginine iminohydrolase, EC 3.5.3.6
   H2O + L-arginine <=> ammonia + L-citrulline  (cytosol)

16. proline racemase, EC 5.1.1.4
   L-proline => D-proline  (cytosol)

Subsystem: Arginine and proline metabolism